One subsystem of 359787.11 (emmamglass/PATHGENN), a genome-scale metabolic model of Staphylococcus aureus subsp. aureus JH1: 7 reactions and 8 genes.
The model file names no subsystems; reactions are grouped by the subsystem or pathway that their identifiers have in BiGG, VMH, KEGG or MetaCyc, so a group may be only a fragment of its pathway.
Gene identifiers with a prefix, such as lcy:LC20004_06985, appear to be sequence matches in KEGG and can belong to other species.

- Pyridoxol + NADP ⇌ Pyridoxal + NADPH + H+ in the cytosol. PYRIDOXINE-4-DEHYDROGENASE-RXN (EC 1.1.1.65), encoded by lcy:LC20004_06985 or pcay:FRD00_18030 or eda:GWR55_17120.
- ATP + Pyridoxal ⇌ Pyridoxal phosphate + ADP + H+ in the cytosol. Rxnbwi-11.D (EC 2.7.1.35), encoded by sau:SA0537 or rsk:RSKD131_0231.
- 4-(Phosphonooxy)-threonine + H2O → 4-Hydroxy-L-threonine + Phosphate in the cytosol. O-Phospho-4-hydroxy-L-threonine phospho-lyase (adding water) (EC 4.2.3.1), encoded by sah:SaurJH1_1417 or cfm:BJL90_20215.
- NAD + 4-(Phosphonooxy)-threonine ⇌ 2-Amino-3-oxo-4-phosphonooxybutyrate + NADH + H+ in the cytosol. NAD-dependent threonine 4-phosphate dehydrogenase (EC 1.1.1.262), encoded by rhj:HZY79_12550.
- H+ + 2-Amino-3-oxo-4-phosphonooxybutyrate → 3-Amino-2-oxopropyl phosphate + CO2 in the cytosol. rxn05116, encoded by rhj:HZY79_12550.
- ATP + Pyridoxol ⇌ Pyridoxine phosphate + ADP + H+ in the cytosol. 2.7.1.35 (Plastidal) (EC 2.7.1.-), encoded by sau:SA0537 or rsk:RSKD131_0231.
- PM + ATP ⇌ Pyridoxamine phosphate + ADP + H+ in the cytosol. 2.7.1.35 (Plastidal), encoded by sau:SA0537 or rsk:RSKD131_0231.

Subsystem: Vitamin B6 metabolism